Cardiolipin Biosynthesis CL(18:0/18:4(6Z,9Z,12Z,15Z)/22:5(4Z,7Z,10Z,13Z,16Z)/22:5(7Z,10Z,13Z,16Z,19Z)) (SMP0650858)

Organism: Rattus norvegicus
Category: Metabolite Pathway / Metabolic

Description:
Cardiolipin (CL) is an important component of the inner mitochondrial membrane where it constitutes about 20% of the total lipid composition. It is essential for the optimal function of numerous enzymes that are involved in mitochondrial energy metabolism (Wikipedia). Cardiolipin biosynthesis occurs mainly in the mitochondria, but there also exists an alternative synthesis route for CDP-diacylglycerol that takes place in the endoplasmic reticulum. This second route may supplement this pathway. All membrane-localized enzymes are coloured dark green in the image. First, dihydroxyacetone phosphate (or glycerone phosphate) from glycolysis is used by the cytosolic enzyme glycerol-3-phosphate dehydrogenase [NAD(+)] to synthesize sn-glycerol 3-phosphate. Second, the mitochondrial outer membrane enzyme glycerol-3-phosphate acyltransferase esterifies an acyl-group to the sn-1 position of sn-glycerol 3-phosphate to form 1-acyl-sn-glycerol 3-phosphate (lysophosphatidic acid or LPA). Third, the enzyme 1-acyl-sn-glycerol-3-phosphate acyltransferase converts LPA into phosphatidic acid (PA or 1,2-diacyl-sn-glycerol 3-phosphate) by esterifying an acyl-group to the sn-2 position of the glycerol backbone. PA is then transferred to the inner mitochondrial membrane to continue cardiolipin synthesis. Fourth, magnesium-dependent phosphatidate cytidylyltransferase catalyzes the conversion of PA into CDP-diacylglycerol. Fifth, CDP-diacylglycerol--glycerol-3-phosphate 3-phosphatidyltransferase synthesizes phosphatidylglycerophosphate (PGP). Sixth, phosphatidylglycerophosphatase and protein-tyrosine phosphatase dephosphorylates PGP to form phosphatidylglycerol (PG). Last, cardiolipin synthase catalyzes the synthesis of cardiolipin by transferring a phosphatidyl group from a second CDP-diacylglycerol to PG. It requires a divalent metal cation cofactor.

References:
PMID 15057822, PMID 22673903, PMID 15489334, PMID 15632090